Pathway: Metabolic pathways - Lotus japonicus (part 9 of 16)
KEGG pathway lja01100
Organism: Lotus japonicus (Eukaryotes > Plants > Eudicots > Pea family)
Genes are placed on KEGG's reference pathway by orthology. The organism may not use every step.

Further reactions:
  D-Xylulose <=> D-Xylulose 5-phosphate. ATP + D-Xylulose <=> ADP + D-Xylulose 5-phosphate (R01639, EC 2.7.1.17). Catalysed by xylulokinase: 130727666, Lj0g3v0267999.1, Lj1g3v2095960.1, Lj1g3v2095960.2.
  (GlcNAc)3 (Man)5 (Asn)1 <=> (GlcNAc)3 (Man)3 (Asn)1. G00013 + 2 H2O <=> G00014 + 2 alpha-D-Mannose (R05984, EC 3.2.1.114). Catalysed by alpha-mannosidase II: 130739293, Lj2g3v1022240.1.
  (GlcNAc)3 (Man)3 (Asn)1 <=> (GlcNAc)4 (Man)3 (Asn)1. UDP-N-acetyl-D-glucosamine + G00014 <=> UDP + G00015 (R05985, EC 2.4.1.143). Catalysed by alpha-1,6-mannosyl-glycoprotein beta-1,2-N-acetylglucosaminyltransferase: 130724034, Lj5g3v1974400.1, Lj6g3v0098640.1.
  (GlcNAc)4 (Man)3 (Asn)1 <=> (GlcNAc)5 (Man)3 (Asn)1. UDP-N-acetyl-D-glucosamine + G00015 <=> UDP + G00019 (R05986, EC 2.4.1.144). Catalysed by beta-1,4-mannosyl-glycoprotein beta-1,4-N-acetylglucosaminyltransferase: Lj1g3v3688880.1, Lj1g3v3688880.2, Lj2g3v0921530.1, Lj4g3v1881510.1, Lj4g3v2731600.1, Lj6g3v0528360.1.
  Heparan sulfate <=> (GlcA)2 (GlcN)1 (GlcNAc)1 (LIdoA)1 (S)4. Heparan sulfate + H2O <=> Heparan sulfate + G13034 (R07811, EC 3.2.1.166). Catalysed by heparanase: Lj0g3v0146829.1, Lj0g3v0146829.2, Lj2g3v0609680.1, Lj4g3v1683270.1, Lj4g3v1683270.2, Lj4g3v1946680.1, Lj4g3v1946680.2, Lj6g3v1093320.1.
  (GlcA)2 (GlcN)1 (GlcNAc)1 (S)2 <=> (GlcA)2 (GlcNAc)2 (S)2. Acetyl-CoA + G13037 <=> CoA + G13038 (R07815, EC 2.3.1.78). Catalysed by heparan-alpha-glucosaminide N-acetyltransferase: Lj1g3v3328950.1, Lj1g3v4626570.1, Lj5g3v1601890.1.
  (GlcA)2 (GlcNAc)2 (S)2 <=> (GlcA)2 (GlcNAc)1 (S)2. G13038 + H2O <=> G13039 + N-Acetyl-D-glucosamine (R07816, EC 3.2.1.50). Catalysed by alpha-N-acetylglucosaminidase: Lj1g3v0415650.1, Lj3g3v0824910.1.
  5-Carboxy-2-pentenoyl-CoA <=> (3S)-3-Hydroxyadipyl-CoA. 5-Carboxy-2-pentenoyl-CoA + H2O <=> (3S)-3-Hydroxyadipyl-CoA (R06942, EC 4.2.1.17). Catalysed by enoyl-CoA hydratase: 130714904, Lj2g3v3054260.1.
  (3S)-3-Hydroxyadipyl-CoA <=> 3-Oxoadipyl-CoA. (3S)-3-Hydroxyadipyl-CoA + NAD+ <=> 3-Oxoadipyl-CoA + NADH + H+ (R06941, EC 1.1.1.157). Catalysed by 3-hydroxybutyryl-CoA dehydrogenase: 130748165, Lj3g3v0429510.1.
  3,4-Dihydroxy-L-phenylalanine <=> 4,5-seco-Dopa. 3,4-Dihydroxy-L-phenylalanine + Oxygen <=> 4,5-seco-Dopa (R08836, EC 1.13.11.-). Catalysed by 4,5-DOPA dioxygenase extradiol: Lj0g3v0318419.1, Lj2g3v0523330.1, Lj2g3v0523450.1.
  (2S,3R)-3-Hydroxybutane-1,2,3-tricarboxylate <=> Succinate. (2S,3R)-3-Hydroxybutane-1,2,3-tricarboxylate <=> Pyruvate + Succinate (R00409, EC 4.1.3.30). Catalysed by isocitrate/methylisocitrate lyase: 130742948, Lj3g3v2901840.1.
  Oxaloacetate <=> Phosphoenolpyruvate. ATP + Oxaloacetate <=> ADP + Phosphoenolpyruvate + CO2 (R00341, EC 4.1.1.49). Catalysed by phosphoenolpyruvate carboxykinase (ATP): 130727679, 130740124, Lj1g3v2097280.1, Lj2g3v1468280.1, Lj2g3v1468280.2.
  N-Acetyl-L-citrulline <=> L-Citrulline. N-Acetyl-L-citrulline + H2O <=> Acetate + L-Citrulline (R09107, EC 3.5.1.16). Catalysed by acetylornithine deacetylase: 130740959, Lj2g3v1984730.1, Lj2g3v1984730.2.
  Indoleglycerol phosphate <=> Indole. Indoleglycerol phosphate <=> Indole + D-Glyceraldehyde 3-phosphate (R02340, EC 4.2.1.20). Catalysed by tryptophan synthase alpha chain: 130730574, Lj1g3v4450430.1; tryptophan synthase beta chain: Lj0g3v0362709.1, Lj6g3v0896480.1; tryptophan synthase beta chain: 130737606, Lj3g3v2780540.1.
  Acetate <=> Acetyl-CoA. ATP + Acetate + CoA <=> AMP + Diphosphate + Acetyl-CoA (R00235, EC 6.2.1.1). Catalysed by acetyl-CoA synthetase: 130729825, Lj1g3v3943740.1; acetate/butyrate---CoA ligase: 130715474, 130725846, Lj4g3v2269810.1, Lj4g3v2270890.1, Lj6g3v1549210.1.
  Formate + Tetrahydrofolate <=> 10-Formyltetrahydrofolate. Tetrahydrofolate + Formate + ATP <=> ADP + Orthophosphate + 10-Formyltetrahydrofolate (R00943, EC 6.3.4.3). Catalysed by formate--tetrahydrofolate ligase: 130717263, Lj5g3v2292520.1.
  5,10-Methylenetetrahydrofolate <=> 5-Methyltetrahydrofolate. 5-Methyltetrahydrofolate + NAD+ <=> 5,10-Methylenetetrahydrofolate + NADH + H+ (R07168, EC 1.5.1.54). Catalysed by methylenetetrahydrofolate reductase (NADH): Lj2g3v3022780.1, Lj3g3v3359730.1, Lj3g3v3359730.2, Lj6g3v2221990.1.
  2-Oxo-3-hydroxy-4-phosphobutanoate <=> O-Phospho-4-hydroxy-L-threonine. O-Phospho-4-hydroxy-L-threonine + 2-Oxoglutarate <=> 2-Oxo-3-hydroxy-4-phosphobutanoate + L-Glutamate (R05085, EC 2.6.1.52). Catalysed by phosphoserine aminotransferase: 130740374, Lj2g3v1645510.1, Lj2g3v1645520.1.
  Pyridoxine phosphate <=> Pyridoxal phosphate. Pyridoxine phosphate + Oxygen <=> Hydrogen peroxide + Pyridoxal phosphate (R00278, EC 1.4.3.5). Catalysed by pyridoxamine 5'-phosphate oxidase: 130746295, Lj3g3v2477630.1.
  D-Glyceraldehyde 3-phosphate <=> 3-Phospho-D-glycerate. D-Glyceraldehyde 3-phosphate + NADP+ + H2O <=> 3-Phospho-D-glycerate + NADPH + H+ (R01058, EC 1.2.1.9). Catalysed by glyceraldehyde-3-phosphate dehydrogenase (NADP+): Lj0g3v0350589.1, Lj5g3v0511010.1, Lj5g3v0521130.1.
  2-trans,6-trans-Farnesal <=> Farnesoic acid. 2-trans,6-trans-Farnesal + NAD+ + H2O <=> Farnesoic acid + NADH + H+ (R08146, EC 1.2.1.3). Catalysed by aldehyde dehydrogenase (NAD+): 130711677, 130712140, 130713519, 130714211, 130715561, 130734334, 130738022, 130739249, 130743438, 130747311, 130747312, Lj0g3v0133709.1, Lj0g3v0274549.1, Lj0g3v0274549.2, Lj0g3v0286699.1, Lj0g3v0286699.2, Lj0g3v0286699.3, Lj0g3v0299699.1, Lj1g3v0838120.1, Lj1g3v1306830.1, Lj1g3v1306830.2, Lj2g3v1014560.1, Lj2g3v1014560.2, Lj3g3v3237960.1, Lj3g3v3237960.2, Lj3g3v3237980.1, Lj4g3v1534920.1, Lj4g3v1534920.2, Lj4g3v2827880.1.
  Carbamoyl phosphate <=> N-Carbamoyl-L-aspartate. Carbamoyl phosphate + L-Aspartate <=> Orthophosphate + N-Carbamoyl-L-aspartate (R01397, EC 2.1.3.2). Catalysed by aspartate carbamoyltransferase catalytic subunit: 130733084, Lj2g3v3188480.1, Lj2g3v3188480.2.
  N-Carbamoyl-L-aspartate <=> (S)-Dihydroorotate. (S)-Dihydroorotate + H2O <=> N-Carbamoyl-L-aspartate (R01993, EC 3.5.2.3). Catalysed by dihydroorotase: Lj0g3v0277589.1, Lj0g3v0277589.2, Lj5g3v1351990.1, Lj5g3v1356080.1, Lj5g3v1356080.2.
  (S)-Dihydroorotate <=> Orotate. (S)-Dihydroorotate + Quinone <=> Orotate + Hydroquinone (R01868, EC 1.3.5.2). Catalysed by dihydroorotate dehydrogenase: 130718926, Lj1g3v4225520.1, Lj1g3v4225520.2.
  Orotate + 5-Phospho-alpha-D-ribose 1-diphosphate <=> Orotidine 5'-phosphate. Orotidine 5'-phosphate + Diphosphate <=> Orotate + 5-Phospho-alpha-D-ribose 1-diphosphate (R01870, EC 2.4.2.10). Catalysed by uridine monophosphate synthetase: Lj0g3v0062759.1, Lj0g3v0145439.1.
  Orotidine 5'-phosphate <=> UMP. Orotidine 5'-phosphate <=> UMP + CO2 (R00965, EC 4.1.1.23). Catalysed by uridine monophosphate synthetase: Lj0g3v0062759.1, Lj0g3v0145439.1.
  Starch <=> Maltodextrin. Starch + n H2O <=> (n+1) Maltodextrin (R11261, EC 3.2.1.68). Catalysed by isoamylase: Lj0g3v0304069.1, Lj1g3v1525840.1, Lj4g3v3015110.2, Lj4g3v3015110.3.
  L-Threonine <=> 2-Oxobutanoate. L-Threonine <=> 2-Oxobutanoate + Ammonia (R00996, EC 4.3.1.19). Catalysed by threonine dehydratase: Lj1g3v4450420.1, Lj5g3v0691270.1.
  L-Tyrosine <=> Tyramine. L-Tyrosine <=> Tyramine + CO2 (R00736, EC 4.1.1.28). Catalysed by aromatic-L-amino-acid/L-tryptophan decarboxylase: Lj0g3v0211149.1, Lj1g3v4528440.1, Lj6g3v1679480.1.
  (2R)-3-Sulfolactate <=> 3-Sulfopyruvate. (2R)-3-Sulfolactate + NAD+ <=> 3-Sulfopyruvate + NADH + H+ (R07136, EC 1.1.1.37). Catalysed by malate dehydrogenase: 130720578, 130722619, 130747974, Lj3g3v3752070.2, Lj5g3v1201280.1, Lj6g3v0028890.1; malate dehydrogenase: 130710463, 130710954, 130740949, 130749084, Lj0g3v0169339.1, Lj0g3v0292959.1, Lj2g3v1984320.1, Lj3g3v0428550.1, Lj3g3v0428550.2, Lj3g3v0428550.3, Lj4g3v1635340.1.
  O-Phospho-L-homoserine <=> L-Threonine. O-Phospho-L-homoserine + H2O <=> L-Threonine + Orthophosphate (R01466, EC 4.2.3.1). Catalysed by threonine synthase: Lj3g3v0336700.1, Lj3g3v0336710.1, Lj3g3v0338910.1.
  8-Amino-7-(carboxyamino)nonanoate <=> Dethiobiotin. 8-Amino-7-(carboxyamino)nonanoate + ATP <=> Dethiobiotin + ADP + Orthophosphate (R12934, EC 6.3.3.3). Catalysed by bifunctional dethiobiotin synthetase / spermidine---8-amino-7-oxononanoate transaminase: 130710295, Lj4g3v2081410.1, Lj4g3v2081410.2, Lj4g3v2081410.3.
  N-Acetyl-alpha-D-galactosamine 1-phosphate <=> UDP-N-acetyl-D-galactosamine. UTP + N-Acetyl-alpha-D-galactosamine 1-phosphate <=> Diphosphate + UDP-N-acetyl-D-galactosamine (R10183, EC 2.7.7.83). Catalysed by UDP-N-acetylglucosamine/UDP-N-acetylgalactosamine diphosphorylase: 130710627, Lj4g3v0243980.1.
  Testosterone <=> Dihydrotestosterone. Dihydrotestosterone + NADP+ <=> Testosterone + NADPH + H+ (R02497, EC 1.3.1.22). Catalysed by 3-oxo-5-alpha-steroid 4-dehydrogenase 3 / polyprenol reductase: 130747553, Lj3g3v3396900.1.
  1D-myo-Inositol 1,3,4,5-tetrakisphosphate <=> 1D-myo-Inositol 1,3,4-trisphosphate. 1D-myo-Inositol 1,3,4,5-tetrakisphosphate + H2O <=> 1D-myo-Inositol 1,3,4-trisphosphate + Orthophosphate (R03430, EC 3.1.3.56). Catalysed by type I inositol polyphosphate 5-phosphatase IP5P1/2: Lj4g3v1154250.1.
  1D-myo-Inositol 1,3,4-trisphosphate <=> D-myo-Inositol 3,4-bisphosphate. 1D-myo-Inositol 1,3,4-trisphosphate + H2O <=> D-myo-Inositol 3,4-bisphosphate + Orthophosphate (R03427, EC 3.1.3.57). Catalysed by 3'(2'), 5'-bisphosphate nucleotidase / inositol polyphosphate 1-phosphatase: 130711303, Lj4g3v0231940.1, Lj4g3v0231940.2.
  1D-myo-Inositol 3-phosphate <=> myo-Inositol. 1D-myo-Inositol 3-phosphate + H2O <=> myo-Inositol + Orthophosphate (R01187, EC 3.1.3.25). Catalysed by myo-inositol-1(or 4)-monophosphatase: 130724089, Lj0g3v0251059.1; inositol-phosphate phosphatase / L-galactose 1-phosphate phosphatase: Lj4g3v0119960.1, Lj6g3v1753250.1; inositol-phosphate phosphatase / L-galactose 1-phosphate phosphatase / histidinol-phosphatase: 130729128, Lj1g3v3381210.1, Lj1g3v3381210.2.
  L-Arginine <=> Agmatine. L-Arginine <=> Agmatine + CO2 (R00566, EC 4.1.1.19). Catalysed by arginine decarboxylase: Lj1g3v3354480.1, Lj1g3v3354490.1, Lj3g3v3386760.1.
  N4-Acetylaminobutanal <=> 4-Acetamidobutanoate. N4-Acetylaminobutanal + NAD+ + H2O <=> 4-Acetamidobutanoate + NADH + H+ (R05050, EC 1.2.1.3). Catalysed by aldehyde dehydrogenase (NAD+): 130711677, 130712140, 130713519, 130714211, 130715561, 130734334, 130738022, 130739249, 130743438, 130747311, 130747312, Lj0g3v0133709.1, Lj0g3v0274549.1, Lj0g3v0274549.2, Lj0g3v0286699.1, Lj0g3v0286699.2, Lj0g3v0286699.3, Lj0g3v0299699.1, Lj1g3v0838120.1, Lj1g3v1306830.1, Lj1g3v1306830.2, Lj2g3v1014560.1, Lj2g3v1014560.2, Lj3g3v3237960.1, Lj3g3v3237960.2, Lj3g3v3237980.1, Lj4g3v1534920.1, Lj4g3v1534920.2, Lj4g3v2827880.1; aldehyde dehydrogenase family 7 member A1: 130724321, Lj6g3v1177340.1.
  5-Hydroxy-L-tryptophan <=> Serotonin. 5-Hydroxy-L-tryptophan <=> Serotonin + CO2 (R02701, EC 4.1.1.28). Catalysed by aromatic-L-amino-acid/L-tryptophan decarboxylase: Lj0g3v0211149.1, Lj1g3v4528440.1, Lj6g3v1679480.1.
  3,4-Dihydroxy-L-phenylalanine <=> Dopamine. 3,4-Dihydroxy-L-phenylalanine <=> Dopamine + CO2 (R02080, EC 4.1.1.28). Catalysed by aromatic-L-amino-acid/L-tryptophan decarboxylase: Lj0g3v0211149.1, Lj1g3v4528440.1, Lj6g3v1679480.1.
  Adenylyl sulfate <=> 3'-Phosphoadenylyl sulfate. ATP + Adenylyl sulfate <=> ADP + 3'-Phosphoadenylyl sulfate (R00509, EC 2.7.1.25). Catalysed by adenylylsulfate kinase: Lj1g3v3975150.1, Lj1g3v3975150.2, Lj1g3v3975150.3, Lj2g3v1968370.1, Lj4g3v0758120.1, Lj4g3v0758120.2; 3'-phosphoadenosine 5'-phosphosulfate synthase: Lj0g3v0358999.1, Lj5g3v2045020.1.
  2,5-Dioxopentanoate <=> 2-Oxoglutarate. 2,5-Dioxopentanoate + NADP+ + H2O <=> 2-Oxoglutarate + NADPH + H+ (R00264, EC 1.2.1.3). Catalysed by aldehyde dehydrogenase (NAD+): 130711677, 130712140, 130713519, 130714211, 130715561, 130734334, 130738022, 130739249, 130743438, 130747311, 130747312, Lj0g3v0133709.1, Lj0g3v0274549.1, Lj0g3v0274549.2, Lj0g3v0286699.1, Lj0g3v0286699.2, Lj0g3v0286699.3, Lj0g3v0299699.1, Lj1g3v0838120.1, Lj1g3v1306830.1, Lj1g3v1306830.2, Lj2g3v1014560.1, Lj2g3v1014560.2, Lj3g3v3237960.1, Lj3g3v3237960.2, Lj3g3v3237980.1, Lj4g3v1534920.1, Lj4g3v1534920.2, Lj4g3v2827880.1.
  GMP <=> Guanosine. GMP + H2O <=> Guanosine + Orthophosphate (R01227, EC 3.1.3.5). Catalysed by 5'/3'-nucleotidase: Lj1g3v0084840.1, Lj1g3v3905660.1, Lj3g3v0323360.1.
  Canthaxanthin <=> Phoenicoxanthin. Canthaxanthin + 2 Reduced ferredoxin + H+ + Oxygen <=> Phoenicoxanthin + 2 Oxidized ferredoxin + H2O (R07568, EC 1.14.15.24). Catalysed by beta-carotene 3-hydroxylase: Lj0g3v0299729.1, Lj2g3v1902110.1, Lj5g3v1988680.1.
  Phoenicoxanthin <=> Astaxanthin. Phoenicoxanthin + 2 Reduced ferredoxin + H+ + Oxygen <=> Astaxanthin + 2 Oxidized ferredoxin + H2O (R07572, EC 1.14.15.24). Catalysed by beta-carotene 3-hydroxylase: Lj0g3v0299729.1, Lj2g3v1902110.1, Lj5g3v1988680.1.
  L-Arogenate <=> L-Tyrosine. L-Arogenate + NADP+ <=> L-Tyrosine + CO2 + NADPH + H+ (R00733, EC 1.3.1.78). Catalysed by arogenate dehydrogenase (NADP+), plant: Lj4g3v1936580.1, Lj6g3v0452120.1.
  alpha-D-Glucose 6-phosphate <=> D-Glucose 1-phosphate. D-Glucose 1-phosphate <=> alpha-D-Glucose 6-phosphate (R00959, EC 5.4.2.2). Catalysed by phosphoglucomutase: Lj0g3v0298899.1, Lj4g3v3099620.1, Lj5g3v2029660.1, Lj5g3v2029660.2.
  Phosphatidyl-N-methylethanolamine <=> Phosphatidyl-N-dimethylethanolamine. S-Adenosyl-L-methionine + Phosphatidyl-N-methylethanolamine <=> S-Adenosyl-L-homocysteine + Phosphatidyl-N-dimethylethanolamine (R03424, EC 2.1.1.71). Catalysed by phosphatidyl-N-methylethanolamine N-methyltransferase: 130745734, Lj0g3v0319119.1, Lj0g3v0319129.1.
  Phosphatidyl-N-dimethylethanolamine <=> Phosphatidylcholine. S-Adenosyl-L-methionine + Phosphatidyl-N-dimethylethanolamine <=> S-Adenosyl-L-homocysteine + Phosphatidylcholine (R01320, EC 2.1.1.71). Catalysed by phosphatidyl-N-methylethanolamine N-methyltransferase: 130745734, Lj0g3v0319119.1, Lj0g3v0319129.1.
  L-Glutamate 5-semialdehyde <=> L-Glutamate. L-Glutamate 5-semialdehyde + NADP+ + H2O <=> L-Glutamate + NADPH + H+ (R13148, EC 1.2.1.88). Catalysed by 1-pyrroline-5-carboxylate dehydrogenase: 130711718, Lj4g3v1614820.1, Lj4g3v1614820.2.
  N-Acetyl-D-glucosamine <=> N-Acetyl-D-glucosamine 6-phosphate. ATP + N-Acetyl-D-glucosamine <=> ADP + N-Acetyl-D-glucosamine 6-phosphate (R01201, EC 2.7.1.59). Catalysed by N-acetylglucosamine kinase: 130733282.
  D-Mannose <=> D-Mannose 6-phosphate. ATP + D-Mannose <=> ADP + D-Mannose 6-phosphate (R01326, EC 2.7.1.1). Catalysed by hexokinase: Lj0g3v0022069.1, Lj0g3v0022669.1, Lj0g3v0323989.1, Lj1g3v1302660.1, Lj2g3v0852070.1, Lj2g3v0852070.2, Lj2g3v2089780.3, Lj2g3v2537560.1, Lj3g3v2318220.1, Lj4g3v3043790.1, Lj4g3v3043790.2, Lj5g3v0186690.1.
  Lactosylceramide <=> Globotriaosylceramide. UDP-D-galactose + Lactosylceramide <=> UDP + Globotriaosylceramide (R05960, EC 2.4.1.228). Catalysed by lactosylceramide 4-alpha-galactosyltransferase: Lj1g3v2311890.1, Lj1g3v2311900.1, Lj6g3v2044530.1.
  UDP-glucuronate <=> UDP-D-galacturonate (R01385, EC 5.1.3.6). Catalysed by UDP-glucuronate 4-epimerase: Lj0g3v0018979.1, Lj2g3v1240070.1, Lj3g3v2737450.1, Lj4g3v1314980.1, Lj4g3v2020440.1, Lj6g3v0290860.1.
  Hexadecanoic acid <=> Palmitoyl-CoA. ATP + Hexadecanoic acid + CoA <=> AMP + Palmitoyl-CoA + Diphosphate (R01280, EC 6.2.1.3). Catalysed by long-chain-fatty-acid---CoA ligase: Lj0g3v0002899.2, Lj0g3v0002899.3, Lj0g3v0046889.1, Lj0g3v0169949.1, Lj0g3v0169949.2, Lj0g3v0173579.1, Lj0g3v0251229.1, Lj1g3v0814960.1, Lj1g3v4833890.1, Lj2g3v2088200.1, Lj3g3v3337810.1, Lj4g3v0878920.1, Lj4g3v2580340.1, Lj4g3v3003900.1, Lj4g3v3003900.2, Lj5g3v1575190.1, Lj5g3v1575190.2, Lj5g3v2057370.1, Lj5g3v2057370.2, Lj6g3v0217230.1, Lj6g3v0291960.2.
  Ubiquinone + NADH + H+ => Ubiquinol + NAD+. Ubiquinone + NADH + H+ + 4 H+ <=> Ubiquinol + NAD+ + 4 H+ (R11945, EC 7.1.1.2). Catalysed by NADH-ubiquinone oxidoreductase chain 2: Ljmitog3v0000140.1 (Ljmtg3v0000140.1); NADH-ubiquinone oxidoreductase chain 3: Lj0g3v0062429.1, Ljmitog3v0000760.1 (Ljmtg3v0000760.1); NADH-ubiquinone oxidoreductase chain 6: 130720082; NADH dehydrogenase (ubiquinone) Fe-S protein 1: 130726742, Lj6g3v0409410.1; NADH dehydrogenase (ubiquinone) Fe-S protein 7: 130724550, Lj1g3v1785880.2; NADH dehydrogenase (ubiquinone) Fe-S protein 8: 130738736, Lj2g3v0636870.1, Lj2g3v0636870.2; NADH dehydrogenase (ubiquinone) flavoprotein 1: 130722191, Lj6g3v0027680.1; NADH dehydrogenase (ubiquinone) flavoprotein 2: 130748642, Lj3g3v0044220.1; NAD(P)H-quinone oxidoreductase subunit 6: Lj0g3v0050869.1, Ljchlorog3v0013330.1 (Ljclg3v0013330.1); NAD(P)H-quinone oxidoreductase subunit H: 130748030, Lj0g3v0050809.1, Ljchlorog3v0013390.1 (Ljclg3v0013390.1); NAD(P)H-quinone oxidoreductase subunit I: Lj0g3v0050859.1, Lj0g3v0259339.1, Ljchlorog3v0013340.1 (Ljclg3v0013340.1); NAD(P)H-quinone oxidoreductase subunit J: Lj0g3v0054259.1, Lj4g3v1330400.1; NAD(P)H-quinone oxidoreductase subunit K: Lj0g3v0054269.1, Ljchlorog3v0000080.1 (Ljclg3v0000080.1).
  Ubiquinone + Succinate <=> Ubiquinol + Fumarate (R13223, EC 1.3.5.1). Catalysed by succinate dehydrogenase (ubiquinone) flavoprotein subunit: 130710637, Lj4g3v0948900.1; succinate dehydrogenase (ubiquinone) iron-sulfur subunit: Lj1g3v3740570.1, Lj1g3v3751710.1, Lj1g3v3751710.2, Lj4g3v0485140.1.
  D-Ribose 5-phosphate <=> 5-Phospho-alpha-D-ribose 1-diphosphate. ATP + D-Ribose 5-phosphate <=> AMP + 5-Phospho-alpha-D-ribose 1-diphosphate (R01049, EC 2.7.6.1). Catalysed by ribose-phosphate pyrophosphokinase: Lj3g3v0619310.1, Lj3g3v2317920.1, Lj4g3v1151870.1.
  (Glc)3 (GlcNAc)2 (Man)9 (PP-Dol)1 + Protein asparagine <=> Dolichyl diphosphate + (Glc)3 (GlcNAc)2 (Man)9 (Asn)1. Protein asparagine + G00008 <=> Dolichyl diphosphate + G00009 (R05976, EC 2.4.99.18). Catalysed by dolichyl-diphosphooligosaccharide---protein glycosyltransferase: 130738617, 130739010, Lj2g3v0609780.1, Lj6g3v2156550.1; dolichyl-diphosphooligosaccharide---protein glycosyltransferase subunit 1 (ribophorin I): 130717804, 130729169, Lj1g3v3391180.1, Lj5g3v1811650.1, Lj5g3v1811650.2, Lj5g3v1811650.3, Lj5g3v1811650.4; dolichyl-diphosphooligosaccharide---protein glycosyltransferase subunit 2 (ribophorin II): 130717813, Lj5g3v1096020.1; dolichyl-diphosphooligosaccharide---protein glycosyltransferase subunit DAD1/OST2: 130715930, 130740176; dolichyl-diphosphooligosaccharide---protein glycosyltransferase subunit DDOST/WBP1: 130747445, Lj3g3v3338360.1, Lj3g3v3338360.2.
  ADP + Orthophosphate <=> ATP + H2O. ATP + H2O <=> ADP + Orthophosphate (R00086, EC 3.6.1.15, 3.6.1.5). Catalysed by apyrase: Lj0g3v0157119.1, Lj0g3v0157119.2, Lj2g3v1277850.1; nucleoside-triphosphatase: 130740358, Lj2g3v1613110.1, Lj2g3v1613110.2; apyrase: 130729839, Lj1g3v3945990.1, Lj1g3v3948060.1.
  Plastoquinol + Oxidized plastocyanin => Plastoquinone + Reduced plastocyanin. Plastoquinol + 2 Oxidized plastocyanin + 2 H+ <=> Plastoquinone + 2 Reduced plastocyanin + 4 H+ (R03817, EC 7.1.1.6). Catalysed by cytochrome b6-f complex iron-sulfur subunit: 130746729, Lj3g3v2742950.1.
  Plastoquinone + H2O => Plastoquinol + Oxygen. 2 H2O + 2 Plastoquinone + 4 hn <=> Oxygen + 2 Plastoquinol (R09503, EC 1.10.3.9). Catalysed by photosystem II P680 reaction center D1 protein: 130739585, Lj0g3v0050739.1, Lj0g3v0104129.1, Lj2g3v1169930.1, Ljchlorog3v0000020.1 (Ljclg3v0000020.1); photosystem II P680 reaction center D2 protein: Lj0g3v0054059.1, Ljchlorog3v0000250.1 (Ljclg3v0000250.1).
  Reduced plastocyanin + Oxidized ferredoxin => Oxidized plastocyanin + Reduced ferredoxin. Reduced plastocyanin + Oxidized ferredoxin + hn <=> Oxidized plastocyanin + Reduced ferredoxin (R09542, EC 1.97.1.12). Catalysed by photosystem I P700 chlorophyll a apoprotein A1: Ljchlorog3v0000180.1 (Ljclg3v0000180.1); photosystem I P700 chlorophyll a apoprotein A2: 130748933, Lj0g3v0054159.1, Lj3g3v0290200.1; photosystem I iron-sulfur center: Lj0g3v0050879.1, Ljchlorog3v0013320.1 (Ljclg3v0013320.1).
  D-Ribose 5-phosphate + D-Glyceraldehyde 3-phosphate + L-Glutamine <=> Pyridoxal phosphate. D-Ribose 5-phosphate + D-Glyceraldehyde 3-phosphate + L-Glutamine <=> Pyridoxal phosphate + L-Glutamate + 3 H2O + Orthophosphate (R10089, EC 4.3.3.6). Catalysed by pyridoxal 5'-phosphate synthase pdxS subunit: Lj3g3v2284470.1, Lj3g3v2286550.1, Lj6g3v1967070.1; pyridoxal 5'-phosphate synthase pdxT subunit: 130749264, Lj0g3v0021599.1, Lj0g3v0021599.2.
  L-Lysine <=> N6-(L-1,3-Dicarboxypropyl)-L-lysine. N6-(L-1,3-Dicarboxypropyl)-L-lysine + NADP+ + H2O <=> L-Lysine + 2-Oxoglutarate + NADPH + H+ (R00716, EC 1.5.1.8). Catalysed by alpha-aminoadipic semialdehyde synthase: 130709866, Lj4g3v2215480.1, Lj4g3v2215480.2.
  N6-(L-1,3-Dicarboxypropyl)-L-lysine <=> L-2-Aminoadipate 6-semialdehyde. N6-(L-1,3-Dicarboxypropyl)-L-lysine + NAD+ + H2O <=> L-Glutamate + L-2-Aminoadipate 6-semialdehyde + NADH + H+ (R02313, EC 1.5.1.9). Catalysed by alpha-aminoadipic semialdehyde synthase: 130709866, Lj4g3v2215480.1, Lj4g3v2215480.2.
  L-2-Aminoadipate 6-semialdehyde <=> L-2-Aminoadipate. L-2-Aminoadipate 6-semialdehyde + NAD+ + H2O <=> L-2-Aminoadipate + NADH + H+ (R03102, EC 1.2.1.31). Catalysed by aldehyde dehydrogenase family 7 member A1: 130724321, Lj6g3v1177340.1.
  L-2-Aminoadipate 6-semialdehyde <=> L-2-Aminoadipate. L-2-Aminoadipate 6-semialdehyde + NADP+ + H2O <=> L-2-Aminoadipate + NADPH + H+ (R03103, EC 1.2.1.31). Catalysed by aldehyde dehydrogenase family 7 member A1: 130724321, Lj6g3v1177340.1.
  2-Oxoadipate <=> Glutaryl-CoA. 2-Oxoadipate + CoA + NAD+ <=> Glutaryl-CoA + CO2 + NADH + H+ (R01933, EC 1.2.1.-). Catalysed by dihydrolipoyl dehydrogenase: 130712108, 130714885, Lj4g3v2251430.1, Lj4g3v2268720.1; 2-oxoglutarate dehydrogenase E2 component (dihydrolipoamide succinyltransferase): 130733093, Lj2g3v3185320.1, Lj2g3v3185320.2, Lj2g3v3185320.3.
  Malonyl-[acyl-carrier protein] + Hexadecanoyl-[acp] <=> 3-Oxostearoyl-[acp]. Hexadecanoyl-[acp] + Malonyl-[acyl-carrier protein] <=> 3-Oxostearoyl-[acp] + Acyl-carrier protein + CO2 (R07762, EC 2.3.1.179). Catalysed by 3-oxoacyl-[acyl-carrier-protein] synthase II: Lj0g3v0075349.1, Lj0g3v0092509.1, Lj0g3v0092509.2, Lj0g3v0190609.1, Lj0g3v0190609.2, Lj4g3v2214840.1, Lj4g3v3014300.1, Lj4g3v3014310.1, Lj6g3v1163990.1, Lj6g3v1163990.2.
  3-Oxostearoyl-[acp] <=> (3R)-3-Hydroxyoctadecanoyl-[acyl-carrier protein]. 3-Oxostearoyl-[acp] + NADPH + H+ <=> (3R)-3-Hydroxyoctadecanoyl-[acyl-carrier protein] + NADP+ (R07763, EC 1.1.1.100). Catalysed by 3-oxoacyl-[acyl-carrier protein] reductase: Lj0g3v0319049.1, Lj0g3v0331839.2, Lj1g3v3964680.1.
  (3R)-3-Hydroxyoctadecanoyl-[acyl-carrier protein] <=> (2E)-Octadecenoyl-[acp]. (3R)-3-Hydroxyoctadecanoyl-[acyl-carrier protein] <=> (2E)-Octadecenoyl-[acp] + H2O (R07764, EC 2.3.1.-, 4.2.1.-). Catalysed by 3-hydroxyacyl-[acyl-carrier-protein] dehydratase: 130714041, Lj4g3v0340700.2.
  (2E)-Octadecenoyl-[acp] <=> Octadecanoyl-[acyl-carrier protein]. (2E)-Octadecenoyl-[acp] + NADH + H+ <=> Octadecanoyl-[acyl-carrier protein] + NAD+ (R07765, EC 1.3.1.9). Catalysed by enoyl-[acyl-carrier protein] reductase I: Lj0g3v0249039.2, Lj3g3v3513650.1.
  Octadecanoyl-[acyl-carrier protein] <=> Octadecanoic acid. Octadecanoyl-[acyl-carrier protein] + H2O <=> Acyl-carrier protein + Octadecanoic acid (R08163, EC 3.1.2.14). Catalysed by fatty acyl-ACP thioesterase A: 130729374, Lj1g3v3557070.1.
  Octanoyl-[acp] <=> Octanoic acid. Octanoyl-[acp] + H2O <=> Acyl-carrier protein + Octanoic acid (R08157, EC 3.1.2.21). Catalysed by fatty acyl-ACP thioesterase B: Lj0g3v0119999.1, Lj1g3v1498440.1.
  Decanoyl-[acp] <=> Decanoic acid. Decanoyl-[acp] + H2O <=> Acyl-carrier protein + Decanoic acid (R08158, EC 3.1.2.21). Catalysed by fatty acyl-ACP thioesterase B: Lj0g3v0119999.1, Lj1g3v1498440.1.
  Tetradecanoyl-[acp] <=> Tetradecanoic acid. Tetradecanoyl-[acp] + H2O <=> Acyl-carrier protein + Tetradecanoic acid (R08159, EC 3.1.2.14). Catalysed by fatty acyl-ACP thioesterase B: Lj0g3v0119999.1, Lj1g3v1498440.1.
  Hexadecanoyl-[acp] <=> Hexadecanoic acid. Hexadecanoyl-[acp] + H2O <=> Acyl-carrier protein + Hexadecanoic acid (R01706, EC 3.1.2.14). Catalysed by fatty acyl-ACP thioesterase B: Lj0g3v0119999.1, Lj1g3v1498440.1.
  Hexadecanoic acid <=> Palmitoyl-CoA. Palmitoyl-CoA + H2O <=> CoA + Hexadecanoic acid (R01274, EC 3.1.2.2, 3.1.2.22). Catalysed by acyl-coenzyme A thioesterase 1/2/4: 130728250, Lj0g3v0161459.1, Lj1g3v2658230.1, Lj1g3v2658230.2, Lj1g3v2658230.3, Lj1g3v2658230.4, Lj1g3v2658230.5, Lj1g3v2658230.6; palmitoyl-protein thioesterase: 130741032, Lj2g3v1989240.1.
  Palmitoyl-CoA + Retinol <=> CoA + Retinyl palmitate (R02367, EC 2.3.1.76). Catalysed by diacylglycerol O-acyltransferase 1: Lj4g3v2172770.1, Lj4g3v2172770.2, Lj6g3v1226310.1.
  Retinol <=> Retinal. Retinol + NAD+ <=> Retinal + NADH + H+ (R02124, EC 1.1.1.1). Catalysed by alcohol dehydrogenase: 130727936, 130738539, Lj1g3v2315430.1, Lj2g3v0561220.1, Lj2g3v0561220.2; S-(hydroxymethyl)glutathione dehydrogenase / alcohol dehydrogenase: 130717964, 130724586, 130726833, 130729932, 130730476, 130733380, 130747803, 130747806, Lj0g3v0062349.1, Lj0g3v0062349.2, Lj0g3v0071329.1, Lj0g3v0135859.1, Lj0g3v0135859.2, Lj0g3v0135859.3, Lj0g3v0135859.4, Lj1g3v3979340.1, Lj1g3v4528570.1, Lj2g3v2970670.1, Lj3g3v3639170.1, Lj3g3v3639170.2, Lj3g3v3639170.3.
  Links beta-Carotene and Zeaxanthin. beta-Carotene + 4 Reduced ferredoxin + 2 H+ + 2 Oxygen <=> Zeaxanthin + 4 Oxidized ferredoxin + 2 H2O (R09747, EC 1.14.15.24). Catalysed by beta-carotene 3-hydroxylase: Lj0g3v0299729.1, Lj2g3v1902110.1, Lj5g3v1988680.1.
  Links Retinol and Retinyl ester. Acyl-CoA + Retinol <=> CoA + Retinyl ester (R02366, EC 2.3.1.76). Catalysed by diacylglycerol O-acyltransferase 1: Lj4g3v2172770.1, Lj4g3v2172770.2, Lj6g3v1226310.1.
  11-cis-Retinol <=> 11-cis-Retinyl palmitate. Palmitoyl-CoA + 11-cis-Retinol <=> CoA + 11-cis-Retinyl palmitate (R08381, EC 2.3.1.76). Catalysed by diacylglycerol O-acyltransferase 1: Lj4g3v2172770.1, Lj4g3v2172770.2, Lj6g3v1226310.1.
  Retinol <=> Retinal. Retinol + NADP+ <=> Retinal + NADPH + H+ (R08379, EC 1.1.1.300, 1.1.1.-). Catalysed by dehydrogenase/reductase SDR family member 4: Lj2g3v2878360.1.
  Hexadecanoic acid <=> 16-Hydroxypalmitate. Hexadecanoic acid + [Reduced NADPH---hemoprotein reductase] + Oxygen <=> 16-Hydroxypalmitate + [Oxidized NADPH---hemoprotein reductase] + H2O (R09451, EC 1.14.14.80, 1.14.-.-). Catalysed by fatty acid omega-hydroxylase: Lj2g3v0345070.1, Lj3g3v2341010.1, Lj4g3v2963520.1; long-chain fatty acid omega-monooxygenase: 130742791, Lj3g3v2576010.1.
  CoA <=> Acyl-carrier protein. CoA + Apo-[acyl-carrier protein] <=> Adenosine 3',5'-bisphosphate + Acyl-carrier protein (R01625, EC 2.7.8.-). Catalysed by 4'-phosphopantetheinyl transferase: Lj0g3v0063229.1, Lj0g3v0125189.2, Lj4g3v0686460.1, Lj6g3v1692450.1, Lj6g3v1692450.2, Lj6g3v1692530.2, Lj6g3v1692530.3.
  Pantetheine 4'-phosphate <=> Dephospho-CoA. Dephospho-CoA + H2O <=> Pantetheine 4'-phosphate + AMP (R03036, EC 3.6.1.9). Catalysed by ectonucleotide pyrophosphatase/phosphodiesterase family member 1/3: Lj2g3v0912060.2, Lj4g3v3015220.1.
  Hexadecanoyl-[acp] <=> Hexadecenoyl-[acyl-carrier protein]. Hexadecanoyl-[acp] + 2 Reduced ferredoxin + Oxygen + 2 H+ <=> Hexadecenoyl-[acyl-carrier protein] + 2 Oxidized ferredoxin + 2 H2O (R08161, EC 1.14.19.2). Catalysed by acyl-[acyl-carrier protein] desaturase: Lj0g3v0353059.1, Lj1g3v0264200.1, Lj4g3v0510250.1.
  Hexadecenoyl-[acyl-carrier protein] <=> (9Z)-Hexadecenoic acid. Hexadecenoyl-[acyl-carrier protein] + H2O <=> Acyl-carrier protein + (9Z)-Hexadecenoic acid (R08162, EC 3.1.2.14). Catalysed by fatty acyl-ACP thioesterase A: 130729374, Lj1g3v3557070.1.
  Acetyl-CoA <=> Malonyl-CoA. Malonyl-CoA <=> Acetyl-CoA + CO2 (R00233, EC 4.1.1.9). Catalysed by malonyl-CoA decarboxylase: 130726200, Lj6g3v1812080.2.
  Malonyl-CoA <=> Very-long-chain 3-oxoacyl-CoA. Very-long-chain acyl-CoA + Malonyl-CoA <=> Very-long-chain 3-oxoacyl-CoA + CO2 + CoA (R10825, EC 2.3.1.199). Catalysed by 3-ketoacyl-CoA synthase: Lj0g3v0065089.1, Lj0g3v0078429.1, Lj0g3v0216389.1, Lj0g3v0220359.1, Lj0g3v0241719.1, Lj0g3v0246159.1, Lj0g3v0324009.1, Lj1g3v1798580.1, Lj1g3v1914960.1, Lj1g3v2296500.1, Lj1g3v4667830.1, Lj1g3v5060470.1, Lj2g3v0856560.1, Lj2g3v1154110.1, Lj3g3v0170770.1, Lj3g3v3363310.1, Lj4g3v1812470.1, Lj4g3v1812470.2, Lj5g3v0106070.1, Lj5g3v2203980.1, Lj5g3v2288650.1, Lj5g3v2288650.2, Lj5g3v2288660.1, Lj6g3v1464000.1, Lj6g3v2019780.1.
